One subsystem of 1697787.0 (lanl/friendlyNets), a genome-scale metabolic model of Clostridia bacterium UC5.1-1D10: 3 reactions and 4 genes.
The model file names no subsystems; reactions are grouped by the subsystem or pathway that their identifiers have in BiGG, VMH, KEGG or MetaCyc, so a group may be only a fragment of its pathway.

reaction | equation | compartment | EC | gene rule | PMID
AMP,sulfite:acceptor oxidoreductase (adenosine-5'-phosphosulfate-forming) | APS + FADH2 → FAD + AMP + 2 H+ + Sulfite | cytosol | 1.8.99.2 | MCX7923532.1 and MCX7923531.1 | -
hydrogen-sulfide:NADP+ oxidoreductase | 3 NADPH + 3 H+ + Sulfite → 3 H2O + 3 NADP + H2S | cytosol | 1.8.1.2, 1.8.2.2 | - | -
adenosine 3',5'-bisphosphate,sulfite:oxidized-thioredoxin oxidoreductase (3'-phosphoadenosine-5'-phosphosulfate -forming) | 3-phosphoadenylylsulfate + trdrd → Adenosine 3-5-bisphosphate + H+ + Sulfite + trdox | cytosol | 1.8.4.8 | MCX7922177.1 or MCX7921141.1 | -

Subsystem: Sulfur metabolism